A KEGG organism pathway
Organism: Pengzhenrongella phosphoraccumulans (Prokaryotes > Bacteria > Actinomycetota > Pengzhenrongella)
Derived from the reference map by orthology, which does not show that the pathway is active here.

[Reaction sequence 1 (genes listed for only part of it)]
1) Sulfate => Adenylyl sulfate. ATP + Sulfate <=> Diphosphate + Adenylyl sulfate (R00529, EC 2.7.7.4). Catalysed by sulfate adenylyltransferase subunit 1: VTA80_12775; sulfate adenylyltransferase subunit 2: cysD (VTA80_12780).
2) Adenylyl sulfate => 3'-Phosphoadenylyl sulfate. Reaction R00509. No gene is listed for this step.
3) 3'-Phosphoadenylyl sulfate => Sulfite. Thioredoxin + 3'-Phosphoadenylyl sulfate <=> Thioredoxin disulfide + Sulfite + Adenosine 3',5'-bisphosphate (R02021, EC 1.8.4.8). Catalysed by phosphoadenosine phosphosulfate reductase: VTA80_12785.
4) Sulfite => Hydrogen sulfide. Hydrogen sulfide + 6 Oxidized ferredoxin + 3 H2O <=> Sulfite + 6 Reduced ferredoxin + 6 H+ (R00859, EC 1.8.7.1). Catalysed by sulfite reductase (ferredoxin): VTA80_12790.

[Further reactions]
  Hydrogen sulfide => L-Cysteine. O-Acetyl-L-serine + Hydrogen sulfide <=> L-Cysteine + Acetate (R00897, EC 2.5.1.47). Catalysed by cysteine synthase: cysK (VTA80_16085).

[Other genes on the map]
  VTA80_04150: DoxX family protein [K16937; EC 1.8.5.2]

Name of this pathway: Sulfur cycle - Pengzhenrongella phosphoraccumulans
KEGG pathway pphp01320
Class: Pathway map

[Modules complete in this genome]
  Cysteine biosynthesis, serine => cysteine (M00021)
